Ascorbate and aldarate metabolism in Homo sapiens
Subsystem of blankName (saracardoso/Metabolic_Models), a genome-scale metabolic model of Homo sapiens. It holds 11 reactions and 8 genes.

reaction | equation | compartment | EC | gene rule | PMID
MAR06393 | hydroxide + monodehydroascorbate => dehydroascorbic acid + H2O | cytosol | - | - | 11160563 Closed in the default model.
MAR06394 | ascorbate + lipoic acid <=> dehydroascorbic acid + dihydrolipoate | cytosol | 1.8.5.- | - | 11160563
MAR06396 | dehydroascorbic acid + H+ + NADPH => ascorbate + NADP+ | cytosol | - | GLRX2 or GLRX | -
MAR08619 | ascorbate + 2 H+ + 2 O2- => dehydroascorbic acid + 2 H2O2 | cytosol | - | - | - Closed in the default model.
MAR08620 | dehydroascorbic acid + 2 GSH => ascorbate + GSSG | cytosol | - | - | - Closed in the default model.
MAR08621 | dehydroascorbic acid + H2O => 2,3-diketo-L-gulonate | cytosol | - | - | - Closed in the default model.
MAR08624 | 2,3-diketo-L-gulonate + H2O2 => 2 H+ + oxalate + threonate | cytosol | - | - | - Closed in the default model.
MAR08345 | D-glucurono-6,3-lactone + H2O => glucuronate + H+ | endoplasmic reticulum | - | - | - Closed in the default model.
MAR08346 | H2O + L-gulono-1,4-lactone => H+ + L-gulonate | endoplasmic reticulum | - | RGN | - Closed in the default model.
MAR08348 | D-glucurono-6,3-lactone + H+ + NADPH => L-gulono-1,4-lactone + NADP+ | cytosol | - | - | - Closed in the default model.
MAR08349 | D-glucurono-6,3-lactone + 2 H2O + NAD+ => D-glucarate + 3 H+ + NADH | cytosol | 1.2.1.3 | ALDH3A2 or ALDH2 or ALDH1B1 or ALDH9A1 or ALDH7A1 | - Closed in the default model.